S_sonnei (behzadk/ParaGEM): Cell Envelope Biosynthesis
Organism: an organism or community that the file does not name
136 reactions and 58 genes.
The model file names no subsystems; reactions are grouped by the subsystem or pathway that their identifiers have in BiGG, VMH, KEGG or MetaCyc, so a group may be only a fragment of its pathway.

1. 3-oxoacyl-[acyl-carrier-protein] reductase (n-C4:0) (3OAR40), EC 1.1.1.100
   Acetoacetyl-ACP + H+ + NADPH ⇌ (3R)-3-Hydroxyacyl-[acyl-carrier protein] + NADP+  (cytosol)
   Genes: EFZ51388_1 or EFZ53582_1

2. 3-hydroxyacyl-[acyl-carrier-protein] dehydratase (n-C4:0) (3HAD40), EC 4.2.1.58
   (3R)-3-Hydroxyacyl-[acyl-carrier protein] → But-2-enoyl-[acyl-carrier protein] + H2O  (cytosol)
   Genes: EFZ51220_1 or EFZ51663_1

3. Enoyl-[acyl-carrier-protein] reductase (NADH) (n-C4:0) (EAR40x), EC 2.3.1.-
   But-2-enoyl-[acyl-carrier protein] + H+ + NADH → Butyryl-ACP (n-C4:0ACP) + NAD+  (cytosol)
   Genes: EFZ53955_1

4. 3-oxoacyl-[acyl-carrier-protein] synthase (n-C6:0) (3OAS60), EC 2.3.1.86
   Butyryl-ACP (n-C4:0ACP) + H+ + Malonyl-[acyl-carrier protein] → 3-Oxohexanoyl-[acyl-carrier protein] + Acyl carrier protein + CO2  (cytosol)
   Genes: EFZ51390_1 or EFZ54184_1

5. 3-oxoacyl-[acyl-carrier-protein] reductase (n-C6:0) (3OAR60), EC 2.3.1.86
   3-Oxohexanoyl-[acyl-carrier protein] + H+ + NADPH ⇌ (R)-3-Hydroxyhexanoyl-[acyl-carrier protein] + NADP+  (cytosol)
   Genes: EFZ51388_1 or EFZ53582_1

6. 3-hydroxyacyl-[acyl-carrier-protein] dehydratase (n-C6:0) (3HAD60), EC 4.2.1.59
   (R)-3-Hydroxyhexanoyl-[acyl-carrier protein] → H2O + Trans-Hex-2-enoyl-[acyl-carrier protein]  (cytosol)
   Genes: EFZ51220_1 or EFZ51663_1

7. Enoyl-[acyl-carrier-protein] reductase (NADH) (n-C6:0) (EAR60x), EC 2.3.1.-
   H+ + NADH + Trans-Hex-2-enoyl-[acyl-carrier protein] → Hexanoyl-ACP (n-C6:0ACP) + NAD+  (cytosol)
   Genes: EFZ53955_1

8. 3-oxoacyl-[acyl-carrier-protein] synthase (n-C8:0) (3OAS80), EC 2.3.1.86
   H+ + Hexanoyl-ACP (n-C6:0ACP) + Malonyl-[acyl-carrier protein] → 3-Oxooctanoyl-[acyl-carrier protein] + Acyl carrier protein + CO2  (cytosol)
   Genes: EFZ51390_1 or EFZ54184_1

9. 3-oxoacyl-[acyl-carrier-protein] reductase (n-C8:0) (3OAR80), EC 2.3.1.86
   3-Oxooctanoyl-[acyl-carrier protein] + H+ + NADPH ⇌ (R)-3-Hydroxyoctanoyl-[acyl-carrier protein] + NADP+  (cytosol)
   Genes: EFZ51388_1 or EFZ53582_1

10. 3-hydroxyacyl-[acyl-carrier-protein] dehydratase (n-C8:0) (3HAD80), EC 4.2.1.59
   (R)-3-Hydroxyoctanoyl-[acyl-carrier protein] → H2O + Trans-Oct-2-enoyl-[acyl-carrier protein]  (cytosol)
   Genes: EFZ51220_1 or EFZ51663_1

11. Enoyl-[acyl-carrier-protein] reductase (NADH) (n-C8:0) (EAR80x), EC 2.3.1.-
   H+ + NADH + Trans-Oct-2-enoyl-[acyl-carrier protein] → NAD+ + Octanoyl-ACP (n-C8:0ACP)  (cytosol)
   Genes: EFZ53955_1

12. 3-oxoacyl-[acyl-carrier-protein] synthase (n-C10:0) (3OAS100), EC 2.3.1.86
   H+ + Malonyl-[acyl-carrier protein] + Octanoyl-ACP (n-C8:0ACP) → 3-Oxodecanoyl-[acyl-carrier protein] + Acyl carrier protein + CO2  (cytosol)
   Genes: EFZ51390_1 or EFZ54184_1

13. 3-oxoacyl-[acyl-carrier-protein] reductase (n-C10:0) (3OAR100), EC 2.3.1.86
   3-Oxodecanoyl-[acyl-carrier protein] + H+ + NADPH ⇌ (R)-3-Hydroxydecanoyl-[acyl-carrier protein] + NADP+  (cytosol)
   Genes: EFZ51388_1 or EFZ53582_1

14. 3-hydroxyacyl-[acyl-carrier-protein] dehydratase (n-C10:0) (3HAD100), EC 4.2.1.59
   (R)-3-Hydroxydecanoyl-[acyl-carrier protein] → H2O + Trans-Dec-2-enoyl-[acyl-carrier protein]  (cytosol)
   Genes: EFZ51220_1 or EFZ51663_1

15. Enoyl-[acyl-carrier-protein] reductase (NADH) (n-C10:0) (EAR100x), EC 2.3.1.-
   H+ + NADH + Trans-Dec-2-enoyl-[acyl-carrier protein] → Decanoyl-ACP (n-C10:0ACP) + NAD+  (cytosol)
   Genes: EFZ53955_1

16. 3-oxoacyl-[acyl-carrier-protein] synthase (n-C12:0) (3OAS120), EC 2.3.1.86
   Decanoyl-ACP (n-C10:0ACP) + H+ + Malonyl-[acyl-carrier protein] → 3-Oxododecanoyl-[acyl-carrier protein] + Acyl carrier protein + CO2  (cytosol)
   Genes: EFZ51390_1 or EFZ54184_1

17. 3-oxoacyl-[acyl-carrier-protein] reductase (n-C12:0) (3OAR120), EC 2.3.1.86
   3-Oxododecanoyl-[acyl-carrier protein] + H+ + NADPH ⇌ (R)-3-Hydroxydodecanoyl-[acyl-carrier protein] + NADP+  (cytosol)
   Genes: EFZ51388_1 or EFZ53582_1

18. 3-hydroxyacyl-[acyl-carrier-protein] dehydratase (n-C12:0) (3HAD120), EC 4.2.1.59
   (R)-3-Hydroxydodecanoyl-[acyl-carrier protein] → H2O + Trans-Dodec-2-enoyl-[acyl-carrier protein]  (cytosol)
   Genes: EFZ51220_1 or EFZ51663_1

19. Enoyl-[acyl-carrier-protein] reductase (NADH) (n-C12:0) (EAR120x), EC 2.3.1.-
   H+ + NADH + Trans-Dodec-2-enoyl-[acyl-carrier protein] → Dodecanoyl-ACP (n-C12:0ACP) + NAD+  (cytosol)
   Genes: EFZ53955_1

20. 3-oxoacyl-[acyl-carrier-protein] synthase (n-C14:0) (3OAS140), EC 2.3.1.86
   Dodecanoyl-ACP (n-C12:0ACP) + H+ + Malonyl-[acyl-carrier protein] → 3-Oxotetradecanoyl-[acyl-carrier protein] + Acyl carrier protein + CO2  (cytosol)
   Genes: EFZ51390_1 or EFZ54184_1

21. 3-oxoacyl-[acyl-carrier-protein] reductase (n-C14:0) (3OAR140), EC 2.3.1.86
   3-Oxotetradecanoyl-[acyl-carrier protein] + H+ + NADPH ⇌ (R)-3-Hydroxytetradecanoyl-[acyl-carrier protein] + NADP+  (cytosol)
   Genes: EFZ51388_1 or EFZ53582_1

22. 3-hydroxyacyl-[acyl-carrier-protein] dehydratase (n-C14:0) (3HAD140), EC 4.2.1.59
   (R)-3-Hydroxytetradecanoyl-[acyl-carrier protein] → H2O + Trans-Tetradec-2-enoyl-[acyl-carrier protein]  (cytosol)
   Genes: EFZ51220_1 or EFZ51663_1

23. Enoyl-[acyl-carrier-protein] reductase (NADH) (n-C14:0) (EAR140x), EC 2.3.1.-
   H+ + NADH + Trans-Tetradec-2-enoyl-[acyl-carrier protein] → Myristoyl-ACP (n-C14:0ACP) + NAD+  (cytosol)
   Genes: EFZ53955_1

24. 3-oxoacyl-[acyl-carrier-protein] synthase (n-C16:0) (3OAS160), EC 2.3.1.86
   H+ + Malonyl-[acyl-carrier protein] + Myristoyl-ACP (n-C14:0ACP) → 3-Oxohexadecanoyl-[acyl-carrier protein] + Acyl carrier protein + CO2  (cytosol)
   Genes: EFZ51390_1 or EFZ54184_1

25. 3-oxoacyl-[acyl-carrier-protein] reductase (n-C16:0) (3OAR160), EC 2.3.1.86
   3-Oxohexadecanoyl-[acyl-carrier protein] + H+ + NADPH ⇌ R-3-hydroxypalmitoyl-[acyl-carrier protein] + NADP+  (cytosol)
   Genes: EFZ51388_1 or EFZ53582_1

26. 3-hydroxyacyl-[acyl-carrier-protein] dehydratase (n-C16:0) (3HAD160), EC 4.2.1.59
   R-3-hydroxypalmitoyl-[acyl-carrier protein] → H2O + Trans-Hexadec-2-enoyl-[acyl-carrier protein]  (cytosol)
   Genes: EFZ51220_1 or EFZ51663_1

27. Enoyl-[acyl-carrier-protein] reductase (NADH) (n-C16:0) (EAR160x), EC 1.3.1.9
   H+ + NADH + Trans-Hexadec-2-enoyl-[acyl-carrier protein] → NAD+ + Palmitoyl-ACP (n-C16:0ACP)  (cytosol)
   Genes: EFZ53955_1

28. 3-oxoacyl-[acyl-carrier-protein] synthase (n-C18:0) (3OAS180), EC 2.3.1.41
   H+ + Malonyl-[acyl-carrier protein] + Palmitoyl-ACP (n-C16:0ACP) → 3-Oxooctadecanoyl-[acyl-carrier protein] + Acyl carrier protein + CO2  (cytosol)
   Genes: EFZ51390_1 or EFZ54184_1

29. 3-oxoacyl-[acyl-carrier-protein] reductase (n-C18:0) (3OAR180), EC 1.1.1.100
   3-Oxooctadecanoyl-[acyl-carrier protein] + H+ + NADPH ⇌ (R)-3-Hydroxyoctadecanoyl-[acyl-carrier protein] + NADP+  (cytosol)
   Genes: EFZ51388_1 or EFZ53582_1

30. 3-hydroxyacyl-[acyl-carrier-protein] dehydratase (n-C18:0) (3HAD180), EC 4.2.1.61
   (R)-3-Hydroxyoctadecanoyl-[acyl-carrier protein] → H2O + Trans-octadec-2-enoyl-[acyl-carrier protein]  (cytosol)
   Genes: EFZ51220_1 or EFZ51663_1

31. Enoyl-[acyl-carrier-protein] reductase (NADH) (n-C18:0) (EAR180x), EC 1.3.1.9
   H+ + NADH + Trans-octadec-2-enoyl-[acyl-carrier protein] → NAD+ + Octadecanoyl-ACP (n-C18:0ACP)  (cytosol)
   Genes: EFZ53955_1

32. Enoyl-[acyl-carrier-protein] reductase (NADPH) (n-C18:0) (EAR180y), EC 1.3.1.10
   H+ + NADPH + Trans-octadec-2-enoyl-[acyl-carrier protein] → NADP+ + Octadecanoyl-ACP (n-C18:0ACP)  (cytosol)
   Genes: EFZ53955_1

33. Acyl-[acyl-carrier-protein] synthetase (n-C14:0) (AACPS1), EC 6.2.1.20
   Acyl carrier protein + ATP + Tetradecanoate (n-C14:0) → AMP + Myristoyl-ACP (n-C14:0ACP) + Diphosphate  (cytosol)
   Genes: EFZ53644_1 or (EFZ51389_1 and EFZ53644_1)

34. Fatty-acyl-ACP hydrolase (FA140ACPHi), EC 3.1.2.14
   H2O + Myristoyl-ACP (n-C14:0ACP) → Acyl carrier protein + H+ + Tetradecanoate (n-C14:0)  (cytosol)
   Genes: EFZ50002_1

35. Acyl-[acyl-carrier-protein] synthetase  (n-C14:1) (AACPS2), EC 6.2.1.20
   Acyl carrier protein + ATP + Tetradecenoate (n-C14:1) → AMP + Diphosphate + Cis-tetradec-7-enoyl-[acyl-carrier protein] (n-C14:1)  (cytosol)
   Genes: EFZ53644_1 or (EFZ51389_1 and EFZ53644_1)

36. 3-oxoacyl-[acyl-carrier-protein] synthase (n-C16:1) (3OAS161), EC 2.3.1.41
   H+ + Malonyl-[acyl-carrier protein] + Cis-tetradec-7-enoyl-[acyl-carrier protein] (n-C14:1) → 3-oxo-cis-palm-9-eoyl-[acyl-carrier protein] + Acyl carrier protein + CO2  (cytosol)
   Genes: EFZ54184_1

37. 3-oxoacyl-[acyl-carrier-protein] reductase (n-C16:1) (3OAR161), EC 1.1.1.100
   3-oxo-cis-palm-9-eoyl-[acyl-carrier protein] + H+ + NADPH → (R)-3-hydroxy-cis-palm-9-eoyl-[acyl-carrier protein] + NADP+  (cytosol)
   Genes: EFZ51388_1 or EFZ53582_1

38. 3-hydroxyacyl-[acyl-carrier-protein] dehydratase (n-C16:1) (3HAD161), EC 4.2.1.61
   (R)-3-hydroxy-cis-palm-9-eoyl-[acyl-carrier protein] → H2O + Trans-3-cis-9-palmitoleoyl-[acyl-carrier protein]  (cytosol)
   Genes: EFZ51220_1 or EFZ51663_1

39. Enoyl-[acyl-carrier-protein] reductase (NADH) (n-C16:1) (EAR161x), EC 1.3.1.9
   H+ + NADH + Trans-3-cis-9-palmitoleoyl-[acyl-carrier protein] → Cis-hexadec-9-enoyl-[acyl-carrier protein] (n-C16:1) + NAD+  (cytosol)
   Genes: EFZ53955_1

40. 3-oxoacyl-[acyl-carrier-protein] synthase (n-C18:1) (3OAS181), EC 2.3.1.179
   H+ + Cis-hexadec-9-enoyl-[acyl-carrier protein] (n-C16:1) + Malonyl-[acyl-carrier protein] → 3-oxo-cis-vacc-11-enoyl-[acyl-carrier protein] + Acyl carrier protein + CO2  (cytosol)
   Genes: EFZ51390_1

41. 3-oxoacyl-[acyl-carrier-protein] reductase (n-C18:1) (3OAR181), EC 1.1.1.100
   3-oxo-cis-vacc-11-enoyl-[acyl-carrier protein] + H+ + NADPH → (R)-3-hydroxy-cis-vacc-11-enoyl-[acyl-carrier protein] + NADP+  (cytosol)
   Genes: EFZ51388_1 or EFZ53582_1

42. 3-hydroxyacyl-[acyl-carrier-protein] dehydratase (n-C18:1) (3HAD181), EC 4.2.1.61
   (R)-3-hydroxy-cis-vacc-11-enoyl-[acyl-carrier protein] → H2O + Trans-3-cis-11-vacceoyl-[acyl-carrier protein]  (cytosol)
   Genes: EFZ51220_1 or EFZ51663_1

43. Enoyl-[acyl-carrier-protein] reductase (NADH) (n-C18:1) (EAR181x), EC 1.3.1.9
   H+ + NADH + Trans-3-cis-11-vacceoyl-[acyl-carrier protein] → NAD+ + Cis-octadec-11-enoyl-[acyl-carrier protein] (n-C18:1)  (cytosol)
   Genes: EFZ53955_1

44. Enoyl-[acyl-carrier-protein] reductase (NADPH) (n-C18:1) (EAR181y), EC 1.3.1.10
   H+ + NADPH + Trans-3-cis-11-vacceoyl-[acyl-carrier protein] → NADP+ + Cis-octadec-11-enoyl-[acyl-carrier protein] (n-C18:1)  (cytosol)
   Genes: EFZ53955_1

45. Acyl-[acyl-carrier-protein] synthetase  (n-C16:0) (AACPS3), EC 6.2.1.20
   Acyl carrier protein + ATP + Hexadecanoate (n-C16:0) → AMP + Palmitoyl-ACP (n-C16:0ACP) + Diphosphate  (cytosol)
   Genes: EFZ53644_1 or (EFZ51389_1 and EFZ53644_1)

46. Fatty-acyl-ACP hydrolase (FA160ACPHi), EC 3.1.2.14
   H2O + Palmitoyl-ACP (n-C16:0ACP) → Acyl carrier protein + H+ + Hexadecanoate (n-C16:0)  (cytosol)
   Genes: EFZ50002_1

47. Acyl-[acyl-carrier-protein] synthetase  (n-C16:1) (AACPS4)
   Acyl carrier protein + ATP + Hexadecenoate (n-C16:1) → AMP + Cis-hexadec-9-enoyl-[acyl-carrier protein] (n-C16:1) + Diphosphate  (cytosol)
   Genes: EFZ53644_1 or (EFZ51389_1 and EFZ53644_1)

48. Fatty-acyl-ACP hydrolase (FA161ACPHi), EC 3.1.2.14
   H2O + Cis-hexadec-9-enoyl-[acyl-carrier protein] (n-C16:1) → Acyl carrier protein + H+ + Hexadecenoate (n-C16:1)  (cytosol)
   Genes: EFZ50002_1

49. Acyl-[acyl-carrier-protein] synthetase  (n-C18:1) (AACPS5)
   Acyl carrier protein + ATP + Octadecenoate (n-C18:1) → AMP + Cis-octadec-11-enoyl-[acyl-carrier protein] (n-C18:1) + Diphosphate  (cytosol)
   Genes: EFZ53644_1 or (EFZ51389_1 and EFZ53644_1)

50. Acyl-[acyl-carrier-protein] synthetase  (n-C18:0) (AACPS6), EC 6.2.1.20
   Acyl carrier protein + ATP + Octadecanoate (n-C18:0) → AMP + Octadecanoyl-ACP (n-C18:0ACP) + Diphosphate  (cytosol)
   Genes: EFZ51389_1 and EFZ53644_1

51. Acyl-[acyl-carrier-protein] synthetase  (n-C12:0) (AACPS7), EC 6.2.1.
   Acyl carrier protein + ATP + Dodecanoate (n-C12:0) → AMP + Dodecanoyl-ACP (n-C12:0ACP) + Diphosphate  (cytosol)
   Genes: EFZ51389_1 and EFZ53644_1

52. Fatty-acyl-ACP hydrolase (FA120ACPHi), EC 3.1.2.21
   Dodecanoyl-ACP (n-C12:0ACP) + H2O → Acyl carrier protein + Dodecanoate (n-C12:0) + H+  (cytosol)
   Genes: EFZ50002_1

53. Acyl-[acyl-carrier-protein] synthetase  (n-C10:0) (AACPS8), EC 6.2.1.20
   Acyl carrier protein + ATP + Decanoate (n-C10:0) → AMP + Decanoyl-ACP (n-C10:0ACP) + Diphosphate  (cytosol)
   Genes: EFZ51389_1 and EFZ53644_1

54. Fatty-acyl-ACP hydrolase (FA100ACPHi), EC 3.1.2.21
   Decanoyl-ACP (n-C10:0ACP) + H2O → Acyl carrier protein + Decanoate (n-C10:0) + H+  (cytosol)
   Genes: EFZ50002_1

55. Acyl-[acyl-carrier-protein] synthetase  (n-C8:0) (AACPS9), EC 6.2.1.
   Acyl carrier protein + ATP + Octanoate (n-C8:0) → AMP + Octanoyl-ACP (n-C8:0ACP) + Diphosphate  (cytosol)
   Genes: EFZ51389_1 and EFZ53644_1

56. Fatty-acyl-ACP hydrolase (FA80ACPHi), EC 3.1.2.21
   H2O + Octanoyl-ACP (n-C8:0ACP) → Acyl carrier protein + H+ + Octanoate (n-C8:0)  (cytosol)
   Genes: EFZ50002_1

57. Enoyl-[acyl-carrier-protein] reductase (NADPH) (n-C16:1) (EAR161y), EC 1.3.1.10
   H+ + NADPH + Trans-3-cis-9-palmitoleoyl-[acyl-carrier protein] → Cis-hexadec-9-enoyl-[acyl-carrier protein] (n-C16:1) + NADP+  (cytosol)
   Genes: EFZ53955_1

58. Fatty-acyl-ACP hydrolase (FA141ACPHi), EC 3.1.2.14
   H2O + Cis-tetradec-7-enoyl-[acyl-carrier protein] (n-C14:1) → Acyl carrier protein + H+ + Tetradecenoate (n-C14:1)  (cytosol)
   Genes: EFZ50002_1

59. Enoyl-[acyl-carrier-protein] reductase (NADPH) (n-C16:0) (EAR160y), EC 1.3.1.10
   H+ + NADPH + Trans-Hexadec-2-enoyl-[acyl-carrier protein] → NADP+ + Palmitoyl-ACP (n-C16:0ACP)  (cytosol)
   Genes: EFZ53955_1

60. Enoyl-[acyl-carrier-protein] reductase (NADPH) (n-C14:0) (EAR140y), EC 2.3.1.86
   H+ + NADPH + Trans-Tetradec-2-enoyl-[acyl-carrier protein] → Myristoyl-ACP (n-C14:0ACP) + NADP+  (cytosol)
   Genes: EFZ53955_1

61. Enoyl-[acyl-carrier-protein] reductase (NADPH) (n-C12:0) (EAR120y), EC 2.3.1.86
   H+ + NADPH + Trans-Dodec-2-enoyl-[acyl-carrier protein] → Dodecanoyl-ACP (n-C12:0ACP) + NADP+  (cytosol)
   Genes: EFZ53955_1

62. Enoyl-[acyl-carrier-protein] reductase (NADPH) (n-C10:0) (EAR100y), EC 2.3.1.86
   H+ + NADPH + Trans-Dec-2-enoyl-[acyl-carrier protein] → Decanoyl-ACP (n-C10:0ACP) + NADP+  (cytosol)
   Genes: EFZ53955_1

63. Trans-2-decenoyl-ACP isomerase (T2DECAI)
   Trans-Dec-2-enoyl-[acyl-carrier protein] ⇌ Cis-dec-3-enoyl-[acyl-carrier protein] (n-C10:1)  (cytosol)
   Genes: EFZ51220_1

64. 3-oxoacyl-[acyl-carrier-protein] synthase (n-C12:1) (3OAS121), EC 2.3.1.41
   Cis-dec-3-enoyl-[acyl-carrier protein] (n-C10:1) + H+ + Malonyl-[acyl-carrier protein] → 3-oxo-cis-dodec-5-enoyl-[acyl-carrier protein] + Acyl carrier protein + CO2  (cytosol)
   Genes: EFZ54184_1

65. 3-oxoacyl-[acyl-carrier-protein] reductase (n-C12:1) (3OAR121), EC 1.1.1.100
   3-oxo-cis-dodec-5-enoyl-[acyl-carrier protein] + H+ + NADPH → (R)-3-hydroxy-cis-dodec-5-enoyl-[acyl-carrier protein] + NADP+  (cytosol)
   Genes: EFZ51388_1 or EFZ53582_1

66. 3-hydroxyacyl-[acyl-carrier-protein] dehydratase (n-C12:1) (3HAD121), EC 4.2.1.61
   (R)-3-hydroxy-cis-dodec-5-enoyl-[acyl-carrier protein] → H2O + Trans-3-cis-5-dodecenoyl-[acyl-carrier protein]  (cytosol)
   Genes: EFZ51220_1 or EFZ51663_1

67. Enoyl-[acyl-carrier-protein] reductase (NADH) (n-C12:1) (EAR121x), EC 1.3.1.9
   H+ + NADH + Trans-3-cis-5-dodecenoyl-[acyl-carrier protein] → Cis-dodec-5-enoyl-[acyl-carrier protein] (n-C12:1) + NAD+  (cytosol)
   Genes: EFZ53955_1

68. 3-oxoacyl-[acyl-carrier-protein] synthase (n-C14:1) (3OAS141), EC 2.3.1.41
   Cis-dodec-5-enoyl-[acyl-carrier protein] (n-C12:1) + H+ + Malonyl-[acyl-carrier protein] → 3-oxo-cis-myristol-7-eoyl-[acyl-carrier protein] + Acyl carrier protein + CO2  (cytosol)
   Genes: EFZ54184_1

69. 3-oxoacyl-[acyl-carrier-protein] reductase (n-C14:1) (3OAR141), EC 1.1.1.100
   3-oxo-cis-myristol-7-eoyl-[acyl-carrier protein] + H+ + NADPH → (R)-3-hydroxy-cis-myristol-7-eoyl-[acyl-carrier protein] + NADP+  (cytosol)
   Genes: EFZ51388_1 or EFZ53582_1

70. 3-hydroxyacyl-[acyl-carrier-protein] dehydratase (n-C14:1) (3HAD141), EC 4.2.1.61
   (R)-3-hydroxy-cis-myristol-7-eoyl-[acyl-carrier protein] → H2O + Trans-3-cis-7-myristoleoyl-[acyl-carrier protein]  (cytosol)
   Genes: EFZ51220_1 or EFZ51663_1

71. Enoyl-[acyl-carrier-protein] reductase (NADH) (n-C14:1) (EAR141x), EC 1.3.1.9
   H+ + NADH + Trans-3-cis-7-myristoleoyl-[acyl-carrier protein] → NAD+ + Cis-tetradec-7-enoyl-[acyl-carrier protein] (n-C14:1)  (cytosol)
   Genes: EFZ53955_1

72. Enoyl-[acyl-carrier-protein] reductase (NADPH) (n-C14:1) (EAR141y), EC 1.3.1.10
   H+ + NADPH + Trans-3-cis-7-myristoleoyl-[acyl-carrier protein] → NADP+ + Cis-tetradec-7-enoyl-[acyl-carrier protein] (n-C14:1)  (cytosol)
   Genes: EFZ53955_1

73. Enoyl-[acyl-carrier-protein] reductase (NADPH) (n-C12:1) (EAR121y), EC 1.3.1.10
   H+ + NADPH + Trans-3-cis-5-dodecenoyl-[acyl-carrier protein] → Cis-dodec-5-enoyl-[acyl-carrier protein] (n-C12:1) + NADP+  (cytosol)
   Genes: EFZ53955_1

74. Enoyl-[acyl-carrier-protein] reductase (NADPH) (n-C8:0) (EAR80y), EC 2.3.1.86
   H+ + NADPH + Trans-Oct-2-enoyl-[acyl-carrier protein] → NADP+ + Octanoyl-ACP (n-C8:0ACP)  (cytosol)
   Genes: EFZ53955_1

75. Enoyl-[acyl-carrier-protein] reductase (NADPH) (n-C6:0) (EAR60y), EC 2.3.1.86
   H+ + NADPH + Trans-Hex-2-enoyl-[acyl-carrier protein] → Hexanoyl-ACP (n-C6:0ACP) + NADP+  (cytosol)
   Genes: EFZ53955_1

76. Enoyl-[acyl-carrier-protein] reductase (NADPH) (n-C4:0) (EAR40y), EC 2.3.1.86
   But-2-enoyl-[acyl-carrier protein] + H+ + NADPH → Butyryl-ACP (n-C4:0ACP) + NADP+  (cytosol)
   Genes: EFZ53955_1

77. D-alanine-D-alanine ligase (reversible) (ALAALAr), EC 6.3.2.4
   2 D-Alanine + ATP ⇌ ADP + D-Alanyl-D-alanine + H+ + Phosphate  (cytosol)
   Genes: EFZ49973_1 or EFZ51755_1

78. UDP-N-acetylmuramoyl-L-alanyl-D-glutamyl-meso-2,6-diaminopimeloyl-D-alanyl-D-alanine synthetase (UGMDDS), EC 6.3.2.10
   D-Alanyl-D-alanine + ATP + UDP-N-acetylmuramoyl-L-alanyl-D-gamma-glutamyl-meso-2,6-diaminopimelate → ADP + H+ + Phosphate + UDP-N-acetylmuramoyl-L-alanyl-D-glutamyl-meso-2,6-diaminopimeloyl-D-alanyl-D-alanine  (cytosol)
   Genes: EFZ51749_1

79. Phospho-N-acetylmuramoyl-pentapeptide-transferase (meso-2,6-diaminopimelate) (PAPPT3), EC 2.7.8.13
   Undecaprenyl phosphate + UDP-N-acetylmuramoyl-L-alanyl-D-glutamyl-meso-2,6-diaminopimeloyl-D-alanyl-D-alanine → Undecaprenyl-diphospho-N-acetylmuramoyl-L-alanyl-D-glutamyl-meso-2,6-diaminopimeloyl-D-alanyl-D-alanine + UMP  (cytosol)
   Genes: EFZ51750_1

80. UDP-N-acetylglucosamine-N-acetylmuramyl-(pentapeptide)pyrophosphoryl-undecaprenol N-acetylglucosamine transferase (UAGPT3), EC 2.4.1.227
   UDP-N-acetyl-D-glucosamine + Undecaprenyl-diphospho-N-acetylmuramoyl-L-alanyl-D-glutamyl-meso-2,6-diaminopimeloyl-D-alanyl-D-alanine → H+ + Undecaprenyl-diphospho-N-acetylmuramoyl-(N-acetylglucosamine)-L-ala-D-glu-meso-2,6-diaminopimeloyl-D-ala-D-ala + UDP  (cytosol)
   Genes: EFZ51753_1

81. PBP substrate translocator (UAAGMDt)
   Undecaprenyl-diphospho-N-acetylmuramoyl-(N-acetylglucosamine)-L-ala-D-glu-meso-2,6-diaminopimeloyl-D-ala-D-ala [cytosol] ⇌ Undecaprenyl-diphospho-N-acetylmuramoyl-(N-acetylglucosamine)-L-ala-D-glu-meso-2,6-diaminopimeloyl-D-ala-D-ala [extracellular space]

82. Ethanolamine ammonia-lyase (ETHAAL), EC 4.3.1.7
   Ethanolamine → Acetaldehyde + Ammonium  (cytosol)
   Genes: EFZ54792_1 and EFZ54793_1

83. Fatty-acid-CoA ligase (decanoate transport via vectoral Co-A coupling) (FACOAL100t2pp)
   ATP [cytosol] + CoA [cytosol] + Decanoate (n-C10:0) [periplasm] + H+ [periplasm] → AMP [cytosol] + Decanoyl-CoA (n-C10:0CoA) [cytosol] + H+ [cytosol] + Diphosphate [cytosol]
   Genes: EFZ52275_1 or EFZ54956_1

84. Fatty-acid-CoA thioesterase (decanoate) (FACOAE100), EC 3.1.2.2
   Decanoyl-CoA (n-C10:0CoA) + H2O → CoA + Decanoate (n-C10:0) + H+  (cytosol)
   Genes: EFZ50063_1

85. Fatty-acid-CoA ligase (dodecanoate transport via vectoral Co-A coupling) (FACOAL120t2pp)
   ATP [cytosol] + CoA [cytosol] + Dodecanoate (n-C12:0) [periplasm] + H+ [periplasm] → AMP [cytosol] + Dodecanoyl-CoA (n-C12:0CoA) [cytosol] + H+ [cytosol] + Diphosphate [cytosol]
   Genes: EFZ52275_1 or EFZ54956_1

86. Fatty-acid-CoA thioesterase (dodecanoate) (FACOAE120), EC 3.1.2.2
   Dodecanoyl-CoA (n-C12:0CoA) + H2O → CoA + Dodecanoate (n-C12:0) + H+  (cytosol)
   Genes: EFZ50063_1

87. Fatty-acid-CoA ligase (tetradecanoate transport via vectoral Co-A coupling) (FACOAL140t2pp)
   ATP [cytosol] + CoA [cytosol] + H+ [periplasm] + Tetradecanoate (n-C14:0) [periplasm] → AMP [cytosol] + H+ [cytosol] + Diphosphate [cytosol] + Tetradecanoyl-CoA (n-C14:0CoA) [cytosol]
   Genes: EFZ52275_1 or EFZ54956_1

88. Fatty-acid-CoA thioesterase (tetradecanoate) (FACOAE140), EC 3.1.2.2
   H2O + Tetradecanoyl-CoA (n-C14:0CoA) → CoA + H+ + Tetradecanoate (n-C14:0)  (cytosol)
   Genes: EFZ50063_1 or EFZ54108_1

89. Fatty-acid-CoA ligase (tetradecenoate transport via vectoral Co-A coupling) (FACOAL141t2pp)
   ATP [cytosol] + CoA [cytosol] + H+ [periplasm] + Tetradecenoate (n-C14:1) [periplasm] → AMP [cytosol] + H+ [cytosol] + Diphosphate [cytosol] + Tetradecenoyl-CoA (n-C14:1CoA) [cytosol]
   Genes: EFZ52275_1 or EFZ54956_1

90. Fatty-acid-CoA thioesterase (tetradecenoate) (FACOAE141)
   H2O + Tetradecenoyl-CoA (n-C14:1CoA) → CoA + H+ + Tetradecenoate (n-C14:1)  (cytosol)
   Genes: EFZ50063_1

91. Fatty-acid-CoA ligase (hexadecanoate transport via vectoral Co-A coupling) (FACOAL160t2pp)
   ATP [cytosol] + CoA [cytosol] + H+ [periplasm] + Hexadecanoate (n-C16:0) [periplasm] → AMP [cytosol] + H+ [cytosol] + Palmitoyl-CoA (n-C16:0CoA) [cytosol] + Diphosphate [cytosol]
   Genes: EFZ52275_1 or EFZ54956_1

92. Fatty-acid-CoA thioesterase (hexadecanoate) (FACOAE160), EC 3.1.2.22
   H2O + Palmitoyl-CoA (n-C16:0CoA) → CoA + H+ + Hexadecanoate (n-C16:0)  (cytosol)
   Genes: EFZ50063_1 or EFZ54108_1

93. Fatty-acid-CoA ligase (hexadecenoate transport via vectoral Co-A coupling) (FACOAL161t2pp)
   ATP [cytosol] + CoA [cytosol] + H+ [periplasm] + Hexadecenoate (n-C16:1) [periplasm] → AMP [cytosol] + H+ [cytosol] + Hexadecenoyl-CoA (n-C16:1CoA) [cytosol] + Diphosphate [cytosol]
   Genes: EFZ52275_1 or EFZ54956_1

94. Fatty-acid-CoA thioesterase (hexadecenoate) (FACOAE161)
   H2O + Hexadecenoyl-CoA (n-C16:1CoA) → CoA + H+ + Hexadecenoate (n-C16:1)  (cytosol)
   Genes: EFZ50063_1 or EFZ54108_1

95. Fatty-acid-CoA ligase (octadecanoate transport via vectoral Co-A coupling) (FACOAL180t2pp)
   ATP [cytosol] + CoA [cytosol] + H+ [periplasm] + Octadecanoate (n-C18:0) [periplasm] → AMP [cytosol] + H+ [cytosol] + Diphosphate [cytosol] + Stearoyl-CoA (n-C18:0CoA) [cytosol]
   Genes: EFZ52275_1 or EFZ54956_1

96. Fatty-acid-CoA thioesterase (octadecanoate) (FACOAE180), EC 3.1.2.2
   H2O + Stearoyl-CoA (n-C18:0CoA) → CoA + H+ + Octadecanoate (n-C18:0)  (cytosol)
   Genes: EFZ50063_1

97. Fatty-acid-CoA ligase (octadecenoate transport via vectoral Co-A coupling) (FACOAL181t2pp)
   ATP [cytosol] + CoA [cytosol] + H+ [periplasm] + Octadecenoate (n-C18:1) [periplasm] → AMP [cytosol] + H+ [cytosol] + Octadecenoyl-CoA (n-C18:1CoA) [cytosol] + Diphosphate [cytosol]
   Genes: EFZ52275_1 or EFZ54956_1

98. Fatty-acid-CoA thioesterase (octadecenoate) (FACOAE181)
   H2O + Octadecenoyl-CoA (n-C18:1CoA) → CoA + H+ + Octadecenoate (n-C18:1)  (cytosol)
   Genes: EFZ50063_1

99. Fatty-acid-CoA ligase (hexanoate transport via vectoral Co-A coupling) (FACOAL60t2pp)
   ATP [cytosol] + CoA [cytosol] + H+ [periplasm] + Hexanoate (n-C6:0) [periplasm] → AMP [cytosol] + H+ [cytosol] + Hexanoyl-CoA (n-C6:0CoA) [cytosol] + Diphosphate [cytosol]
   Genes: EFZ52275_1 or EFZ54956_1

100. Fatty-acid-CoA thioesterase (hexanoate) (FACOAE60)
   H2O + Hexanoyl-CoA (n-C6:0CoA) → CoA + H+ + Hexanoate (n-C6:0)  (cytosol)
   Genes: EFZ50063_1

101. Fatty-acid-CoA ligase (octanoate transport via vectoral Co-A coupling) (FACOAL80t2pp)
   ATP [cytosol] + CoA [cytosol] + H+ [periplasm] + Octanoate (n-C8:0) [periplasm] → AMP [cytosol] + H+ [cytosol] + Octanoyl-CoA (n-C8:0CoA) [cytosol] + Diphosphate [cytosol]
   Genes: EFZ52275_1 or EFZ54956_1

102. Fatty-acid-CoA thioesterase (octanoate) (FACOAE80)
   H2O + Octanoyl-CoA (n-C8:0CoA) → CoA + H+ + Octanoate (n-C8:0)  (cytosol)
   Genes: EFZ50063_1

103. Glucosamine-1-phosphate N-acetyltransferase (G1PACT), EC 2.3.1.157
   Acetyl-CoA + D-Glucosamine 1-phosphate → N-Acetyl-D-glucosamine 1-phosphate + CoA + H+  (cytosol)
   Genes: EFZ49957_1 or EFZ52743_1

104. UDP-N-acetylglucosamine diphosphorylase (UAGDP), EC 2.7.7.23
   N-Acetyl-D-glucosamine 1-phosphate + H+ + UTP → Diphosphate + UDP-N-acetyl-D-glucosamine  (cytosol)
   Genes: EFZ49957_1 or EFZ52743_1

105. UDP-N-acetylglucosamine:undecaprenylphosphate N-acetylglucosamine -1-phosphate transferase (ACGAMT)
   UDP-N-acetyl-D-glucosamine + Undecaprenyl phosphate → UMP + Undecaprenyl diphospho N-acetyl-glucosamine  (cytosol)
   Genes: EFZ53343_1

106. UDP-N-acetyl-D-mannosaminuronic acid transferase (ACMAMUT), EC 2.4.1.180
   UDP-N-acetyl-D-mannosaminouronate + Undecaprenyl diphospho N-acetyl-glucosamine → H+ + UDP + Undecaprenyl-diphospho-N-acetylglucosamine-N-acetylmannosaminuronate  (cytosol)
   Genes: EFZ53252_1

107. DTDP-N-4-acetamido-4,6-dideoxy-D-galactose transferase (AADDGT), EC 2.4.1.325
   DTDP-4-acetamido-4,6-dideoxy-D-galactose + Undecaprenyl-diphospho-N-acetylglucosamine-N-acetylmannosaminuronate → DTDP + H+ + Undecaprenyl-diphospho N-acetylglucosamine-N-acetylmannosaminuronate-N-acetamido-4,6-dideoxy-D-galactose  (cytosol)
   Genes: EFZ53250_1 or EFZ53251_1

108. UDP-N-acetylglucosamine 2-epimerase (UAG2E), EC 5.1.3.14
   UDP-N-acetyl-D-glucosamine ⇌ UDP-N-acetyl-D-mannosamine  (cytosol)
   Genes: EFZ53242_1

109. UDP-N-acetyl-D-mannosamine oxidoreductase (UACMAMO), EC 1.1.1.336
   H2O + 2 NAD+ + UDP-N-acetyl-D-mannosamine → 3 H+ + 2 NADH + UDP-N-acetyl-D-mannosaminouronate  (cytosol)
   Genes: EFZ52169_1 or EFZ53243_1

110. UDP-N-acetylglucosamine 1-carboxyvinyltransferase (UAGCVT), EC 2.5.1.7
   Phosphoenolpyruvate + UDP-N-acetyl-D-glucosamine → Phosphate + UDP-N-acetyl-3-O-(1-carboxyvinyl)-D-glucosamine  (cytosol)
   Genes: EFZ50940_1

111. UDP-N-acetylenolpyruvoylglucosamine reductase (UAPGR), EC 1.3.1.98
   H+ + NADPH + UDP-N-acetyl-3-O-(1-carboxyvinyl)-D-glucosamine → NADP+ + UDP-N-acetylmuramate  (cytosol)
   Genes: EFZ53155_1

112. UDP-N-acetylmuramoyl-L-alanine synthetase (UAMAS), EC 6.3.2.8
   L-Alanine + ATP + UDP-N-acetylmuramate → ADP + H+ + Phosphate + UDP-N-acetylmuramoyl-L-alanine  (cytosol)
   Genes: EFZ51754_1

113. UDP-N-acetylmuramoyl-L-alanyl-D-glutamate synthetase (UAMAGS), EC 6.3.2.9
   ATP + D-Glutamate + UDP-N-acetylmuramoyl-L-alanine → ADP + H+ + Phosphate + UDP-N-acetylmuramoyl-L-alanyl-D-glutamate  (cytosol)
   Genes: EFZ51751_1

114. UDP-N-acetylmuramoyl-L-alanyl-D-glutamyl-meso-2,6-diaminopimelate synthetase (UAAGDS), EC 6.3.2.13
   Meso-2,6-Diaminoheptanedioate + ATP + UDP-N-acetylmuramoyl-L-alanyl-D-glutamate → ADP + H+ + Phosphate + UDP-N-acetylmuramoyl-L-alanyl-D-gamma-glutamyl-meso-2,6-diaminopimelate  (cytosol)
   Genes: EFZ51748_1

115. Glucose-1-phosphate thymidylyltransferase (G1PTT), EC 2.7.7.24
   DTTP + D-Glucose 1-phosphate + H+ → DTDPglucose + Diphosphate  (cytosol)
   Genes: EFZ53245_1

116. DTDPglucose 4,6-dehydratase (TDPGDH), EC 4.2.1.46
   DTDPglucose → DTDP-4-dehydro-6-deoxy-D-glucose + H2O  (cytosol)
   Genes: EFZ53244_1 or EFZ54529_1

117. DTDP-4-amino-4,6-dideoxy-D-glucose transaminase (TDPAGTA), EC 2.6.1.59
   DTDP-4-dehydro-6-deoxy-D-glucose + L-Glutamate → 2-Oxoglutarate + DTDP-4-amino-4,6-dideoxy-D-galactose  (cytosol)
   Genes: EFZ53247_1

118. DTDP-4-amino-4,6-dideoxy-D-glucose acetyltransferase (TDPADGAT), EC 2.3.1.210
   Acetyl-CoA + DTDP-4-amino-4,6-dideoxy-D-galactose → CoA + DTDP-4-acetamido-4,6-dideoxy-D-galactose + H+  (cytosol)
   Genes: EFZ53246_1

119. DTDP-4-dehydrorhamnose 3,5-epimerase (TDPDRE), EC 5.1.3.13
   DTDP-4-dehydro-6-deoxy-D-glucose → DTDP-4-dehydro-6-deoxy-L-mannose  (cytosol)

120. DTDP-4-dehydrorhamnose reductase (TDPDRR), EC 1.1.1.133
   DTDP-4-dehydro-6-deoxy-L-mannose + H+ + NADPH → DTDP-L-rhamnose + NADP+  (cytosol)

121. UTP-glucose-1-phosphate uridylyltransferase (irreversible) (GALUi), EC 2.7.7.9
   D-Glucose 1-phosphate + H+ + UTP → Diphosphate + UDPglucose  (cytosol)
   Genes: EFZ54086_1

122. UDPglucose 6-dehydrogenase (UDPGD), EC 1.1.1.22
   H2O + 2 NAD+ + UDPglucose → 3 H+ + 2 NADH + UDP-D-glucuronate  (cytosol)
   Genes: EFZ54517_1

123. Glutamine-fructose-6-phosphate transaminase (GF6PTA), EC 2.6.1.16
   D-Fructose 6-phosphate + L-Glutamine → D-Glucosamine 6-phosphate + L-Glutamate  (cytosol)
   Genes: EFZ52742_1

124. Phosphoglucosamine mutase (PGAMT), EC 5.4.2.10
   D-Glucosamine 1-phosphate ⇌ D-Glucosamine 6-phosphate  (cytosol)
   Genes: EFZ50925_1 or EFZ50926_1

125. Glutamate racemase (GLUR), EC 5.1.1.3
   D-Glutamate ⇌ L-Glutamate  (cytosol)
   Genes: EFZ53154_1

126. Myo-inositol 1-phosphatase (MI1PP), EC 3.1.3.25
   H2O + 1D-myo-Inositol 1-phosphate → Myo-Inositol + Phosphate  (cytosol)
   Genes: EFZ55066_1

127. Phospholipase A (phosphatidylglycerol) (PLIPA1)
   H2O + 0.02 Phosphatidylglycerol (Ecoli) → H+ + 0.36 Hexadecanoate (n-C16:0) + 0.07 Hexadecenoate (n-C16:1) + 0.5 Octadecenoate (n-C18:1) + 0.02 Tetradecanoate (n-C14:0) + 0.05 Tetradecenoate (n-C14:1) + 0.02 Acyl-glycerophosphoglycerol (E.coli)  (cytosol)
   Genes: EFZ53282_1

128. Lysophospholipase L (acyl-glycerophosphoglycerol) (LPLIPA1)
   H2O + 0.02 Acyl-glycerophosphoglycerol (E.coli) → Glycerophosphoglycerol + H+ + 0.36 Hexadecanoate (n-C16:0) + 0.07 Hexadecenoate (n-C16:1) + 0.5 Octadecenoate (n-C18:1) + 0.02 Tetradecanoate (n-C14:0) + 0.05 Tetradecenoate (n-C14:1)  (cytosol)
   Genes: EFZ53286_1

129. Phosphlipase A (phosphatidylethanolamine) (PLIPA2)
   H2O + 0.02 Phosphatidylethanolamine (ecoli) → H+ + 0.36 Hexadecanoate (n-C16:0) + 0.07 Hexadecenoate (n-C16:1) + 0.5 Octadecenoate (n-C18:1) + 0.02 Tetradecanoate (n-C14:0) + 0.05 Tetradecenoate (n-C14:1) + 0.02 Acyl-glycerophosphoethanolamine (E.coli)  (cytosol)
   Genes: EFZ53282_1

130. Lysophospholipase L (acyl-glycerophosphoethanolamine) (LPLIPA2)
   H2O + 0.02 Acyl-glycerophosphoethanolamine (E.coli) → Sn-Glycero-3-phosphoethanolamine + H+ + 0.36 Hexadecanoate (n-C16:0) + 0.07 Hexadecenoate (n-C16:1) + 0.5 Octadecenoate (n-C18:1) + 0.02 Tetradecanoate (n-C14:0) + 0.05 Tetradecenoate (n-C14:1)  (cytosol)
   Genes: EFZ53286_1

131. Undecaprenyl-diphosphatase (UDCPDP)
   H2O + Undecaprenyl diphosphate → H+ + Phosphate + Undecaprenyl phosphate  (cytosol)
   Genes: EFZ51558_1 or EFZ53786_1 or EFZ53941_1

132. Undecaprenyl phosphate 4-amino-4-deoxy L-arabinose synthase (UPLA4NT)
   Undecaprenyl phosphate + Uridine 5''-diphospho-{beta}-4-deoxy-4-amino-L-arabinose → Undecaprenyl phosphate-4-amino-4-deoxy-L-arabinose + UDP  (cytosol)
   Genes: EFZ49960_1 or EFZ54260_1

133. Undecaprenyl-diphosphatase (periplasm) (UDCPDPpp)
   H2O + Undecaprenyl diphosphate → H+ + Phosphate + Undecaprenyl phosphate  (periplasm)
   Genes: EFZ51558_1 or EFZ53786_1 or EFZ53941_1

134. GDP-mannose mannosyl hydrolase (GDPMNH)
   GDP-D-mannose + H2O → GDP + H+ + D-Mannose  (cytosol)
   Genes: EFZ54508_1

135. GDP-mannose phyrophosphatase (GDPMNP), EC 3.6.1.21
   GDP-D-mannose + H2O → GMP + 2 H+ + D-Mannose 1-phosphate  (cytosol)
   Genes: EFZ54775_1

136. Mannose-1-phosphate guanylyltransferase (GDP) (MAN1PT2), EC 2.7.7.22
   GDP + H+ + D-Mannose 1-phosphate → GDP-D-mannose + Phosphate  (cytosol)
   Genes: EFZ54511_1 or EFZ54512_1

Genes: EFZ51220_1, EFZ51663_1, EFZ51388_1, EFZ53582_1, EFZ51390_1, EFZ54184_1, EFZ53644_1, EFZ51389_1, EFZ53250_1, EFZ53251_1, EFZ53343_1, EFZ53252_1, EFZ49973_1, EFZ51755_1, EFZ53955_1, EFZ54792_1, EFZ54793_1, EFZ50002_1, EFZ50063_1, EFZ54108_1, EFZ52275_1, EFZ54956_1, EFZ49957_1, EFZ52743_1, EFZ53245_1, EFZ54086_1, EFZ54508_1, EFZ54775_1, EFZ52742_1, EFZ53154_1, EFZ53286_1, EFZ54511_1, EFZ54512_1, EFZ55066_1, EFZ51750_1, EFZ50925_1, EFZ50926_1, EFZ53282_1, EFZ53246_1, EFZ53247_1, EFZ53244_1, EFZ54529_1, EFZ51748_1, EFZ52169_1, EFZ53243_1, EFZ53242_1, EFZ50940_1, EFZ51753_1, EFZ51751_1, EFZ51754_1, EFZ53155_1, EFZ51558_1, EFZ53786_1, EFZ53941_1, EFZ54517_1, EFZ51749_1, EFZ49960_1, EFZ54260_1